A KEGG organism pathway
Organism: Limnohabitans sp. TEGF004 (Prokaryotes > Bacteria > Betaproteobacteria > Limnohabitans)
Derived from the reference map by orthology, which does not show that the pathway is active here.
Only part of this genome's gene assignments is listed here.

Interactions and regulation (reference wiring, genes placed by orthology):
- Sulfate/Thiosulfate is linked to the complex of cysU + sbp (relation type not given).
- Orthophosphate is linked to the complex of pstA + pstC + pstS (relation type not given).
- L-Glutamate/L-Aspartate is linked to the complex of LTEGF4_03470 [gltL] + gltJ + gltI (relation type not given).
- Lipo-oligosaccharide is linked to nodI (relation type not given).
- Fe3+ is linked to idiA (relation type not given).
- Heme is linked to the complex of ccmA + ccmB (relation type not given).
- L-Valine/L-Leucine/L-Isoleucine is linked to the complex of LTEGF4_08380 [livM] group (LTEGF4_08380 [livM], LTEGF4_09630 [livM], LTEGF4_17910 [livM], LTEGF4_24540 [livM]) + LTEGF4_06110 [livK] (relation type not given).
- Phospholipid is linked to the complex of LTEGF4_22450 [mlaE] + LTEGF4_22420 [mlaC] (relation type not given).
- D-Glucose/D-Mannose is linked to the complex of LTEGF4_11570 [gtsC] + LTEGF4_11540 [gtsA] (relation type not given).
- Adenosine/Inosine/Uridine is linked to LTEGF4_05950 [nupC] (relation type not given).
- Biotin is linked to bioY (relation type not given).
- Biotin is linked to bioY (relation type not given).

Genes:
- LTEGF4_08380: branched-chain amino acid ABC transporter permease [K01998]
- LTEGF4_09630: branched-chain amino acid ABC transporter permease [K01998]
- LTEGF4_17910: branched-chain amino acid ABC transporter permease [K01998]
- LTEGF4_24540: branched-chain amino acid ABC transporter permease [K01998]
- LTEGF4_06110: ABC transporter substrate-binding protein [K01999]
- idiA (LTEGF4_25050): iron(III) transport system substrate-binding protein [K02012]
- pstC (LTEGF4_14490): phosphate transport system permease protein [K02037]
- pstA (LTEGF4_14480): phosphate transport system permease protein [K02038]
- pstS (LTEGF4_14500): phosphate transport system substrate-binding protein [K02040]
- cysU (LTEGF4_19510): sulfate/thiosulfate transport system permease protein [K02046]
- sbp (LTEGF4_19520): sulfate/thiosulfate transport system substrate-binding protein [K02048]
- LTEGF4_22450: ABC transporter permease [K02066]
- ccmA (LTEGF4_21180): heme exporter protein A [K02193; EC 7.6.2.5]
- ccmB (LTEGF4_21170): heme exporter protein B [K02194]
- bioY (LTEGF4_03370): biotin transport system substrate-specific component [K03523]
- LTEGF4_22420: hypothetical protein [K07323]
- nodI (LTEGF4_02330): lipooligosaccharide transport system ATP-binding protein [K09695]
- gltI (LTEGF4_03440): glutamate/aspartate transport system substrate-binding protein [K10001]
- gltJ (LTEGF4_03450): glutamate/aspartate transport system permease protein [K10003]
- LTEGF4_03470: amino acid ABC transporter ATP-binding protein [K10004; EC 7.4.2.1]
- LTEGF4_11540: sugar ABC transporter substrate-binding protein [K17315]
- LTEGF4_11570: ABC transporter permease [K17317]
- LTEGF4_19530: sulfate transporter subunit [K23163]
- LTEGF4_05950: ABC transporter permease [K23536]

Name of this pathway: ABC transporters - Limnohabitans sp. TEGF004
KEGG pathway limt02010
Class: Environmental Information Processing > Membrane transport
